One subsystem of EMBL GEMs Brevibacterium casei S18, a genome-scale metabolic model of Brevibacterium casei S18: 5 reactions and 2 genes.
The model file names no subsystems; reactions are grouped by the subsystem or pathway that their identifiers have in BiGG, VMH, KEGG or MetaCyc, so a group may be only a fragment of its pathway.

1. DCPDPS
   Farnesyl diphosphate + 7 Isopentenyl diphosphate => 7 Diphosphate + (E,E,E,E,E,E,E,Z,Z) Decaprenyl diphosphate  (cytosol)

2. UDPDPS2
   Isopentenyl diphosphate + (E,E,E,E,E,E,E,Z,Z) Decaprenyl diphosphate => Diphosphate + Undecaprenyl diphosphate  (cytosol)
   Genes: WP_009377064.1

3. Decaprenyl synthase, EC 2.5.1.91
   Farnesyl diphosphate + 7 Isopentenyl diphosphate => 7 Diphosphate + All trans Decaprenyl diphosphate  (cytosol)

4. Undecaprenyl-diphosphate synthase
   Isopentenyl diphosphate + All trans Decaprenyl diphosphate => Diphosphate + Undecaprenyl diphosphate  (cytosol)
   Genes: WP_009377064.1

5. 2C-methyl-D-erythritol 2,4 cyclodiphosphate dehydratase
   2-C-methyl-D-erythritol 2,4-cyclodiphosphate + H+ => 1-hydroxy-2-methyl-2-(E)-butenyl 4-diphosphate + H2O  (cytosol)
   Genes: ispG [WP_009378363_1]

Genes: ispG, WP_009377064.1

Subsystem: Polyprenyl Metabolism